L_lactis_310 (DriesClose/Validation-PaRMMoSaHN): mevalonate pathway I
Organism: an organism or community that the file does not name
9 reactions and 7 genes.

1. Acetyl-CoA:acetyl-CoA C-acetyltransferase, EC 2.3.1.16, 2.3.1.9
   2 Acetyl-CoA ⇌ CoA + Acetoacetyl-CoA  (cytosol)
   Genes: MAHDIM_08525 or MAHDIM_10125
   KEGG R00238; MetaNetX MNXR95194

2. acetyl-CoA:acetoacetyl-CoA C-acetyltransferase (thioester-hydrolysing, carboxymethyl-forming), EC 2.3.3.10, 4.1.3.5
   H2O + Acetyl-CoA + Acetoacetyl-CoA → H+ + CoA + HMG-CoA  (cytosol)
   Genes: MAHDIM_08530
   KEGG R01978; MetaNetX MNXR107257

3. (R)-Mevalonate:NADP+ oxidoreductase (CoA acylating), EC 1.1.1.34
   2 H+ + 2 NADPH + HMG-CoA → 2 NADP + CoA + Mevalonic acid  (cytosol)
   Genes: MAHDIM_08520
   KEGG R02082; MetaNetX MNXR107304

4. ATP:(R)-mevalonate 5-phosphotransferase, EC 2.7.1.36
   ATP + Mevalonic acid → H+ + ADP + 5-phosphomevalonate  (cytosol)
   Genes: MAHDIM_02650
   KEGG R02245; MetaNetX MNXR101495

5. ATP:(R)-5-phosphomevalonate phosphotransferase, EC 2.7.4.2
   H+ + ATP + 5-phosphomevalonate ⇌ ADP + 5-diphosphomevalonate  (cytosol)
   KEGG R03245; MetaNetX MNXR103043

6. ATP:(R)-5-diphosphomevalonate carboxy-lyase (adding ATP; isopentenyl-diphosphate-forming), EC 4.1.1.33
   ATP + 5-diphosphomevalonate → Phosphate + CO2 + ADP + Isopentenyldiphosphate  (cytosol)
   Genes: MAHDIM_02655
   KEGG R01121; MetaNetX MNXR97776

7. Isopentenyl-diphosphate delta3-delta2-isomerase, EC 5.3.3.2
   Isopentenyldiphosphate ⇌ DMAPP  (cytosol)
   Genes: MAHDIM_02665
   KEGG R01123; MetaNetX MNXR100796

8. butanoyl-CoA:acetyl-CoA C-butanoyltransferase, EC 2.3.1.9, 2.3.1.16
   Acetyl-CoA + Butyryl-CoA ⇌ CoA + 3-Oxohexanoyl-CoA  (cytosol)
   Genes: MAHDIM_08525 or MAHDIM_10125
   KEGG R01177; MetaNetX MNXR95196

9. Isopentenyl phosphate isomerase, EC 5.3.3.2
   Isopentenyl phosphate ⇌ DMAP  (cytosol)
   Genes: MAHDIM_02665

Genes: MAHDIM_08525, MAHDIM_10125, MAHDIM_02655, MAHDIM_02665, MAHDIM_08530, MAHDIM_08520, MAHDIM_02650